1229492.3 (emmamglass/PATHGENN): Glycerophospholipid metabolism
Organism: Staphylococcus aureus 08BA02176
16 reactions and 21 genes.
The model file names no subsystems; reactions are grouped by the subsystem or pathway that their identifiers have in BiGG, VMH, KEGG or MetaCyc, so a group may be only a fragment of its pathway.
Gene identifiers with a prefix, such as tbd:Tbd_1474, appear to be sequence matches in KEGG and can belong to other species.

- Lecithin + H2O ⇌ Choline + H+ + 1,2-diacyl-sn-glycerol 3-phosphate in the cytosol. Phosphatidylcholine phosphatidohydrolase (EC 3.1.4.4), encoded by tbd:Tbd_1474.
- Phosphatidylethanolamine + H2O ⇌ 1,2-diacyl-sn-glycerol 3-phosphate + H+ + Aminoethanol in the cytosol. Phosphatidylethanolamine phosphatidohydrolase (EC 3.1.4.4), encoded by tbd:Tbd_1474.
- CTP + 1,2-diacyl-sn-glycerol 3-phosphate ⇌ PPi + CDP-diacylglycerol in the cytosol. CTP:phosphatidate cytidyltransferase (EC 2.7.7.41), encoded by sau:SA1104.
- CDP-diacylglycerol + Glycerol-3-phosphate ⇌ CMP + H+ + Phosphatidylglycerophosphate in the cytosol. CDPdiacylglycerol:sn-glycerol-3-phosphate 3-phosphatidyltransferase (EC 2.7.8.5), encoded by sau:SA1126.
- Phosphatidylglycerophosphate + H2O ⇌ Phosphatidylglycerol + Phosphate in the cytosol. Phosphatidylglycerophosphate phosphohydrolase (EC 3.1.3.27), encoded by pit:PIN17_A0288.
- Phosphatidylglycerol + H2O ⇌ H+ + Glycerol-3-phosphate + 1,2-Diacyl-sn-glycerol in the cytosol. Phosphatidylglycerol cholinephosphohydrolase (EC 3.1.4.3), encoded by sug:SAPIG2059.
- CTP + Glycerol-3-phosphate ⇌ CDPglycerol + PPi in the cytosol. CTP:sn-glycerol-3-phosphate cytidylyltransferase (EC 2.7.7.39), encoded by sau:SA0597.
- Glycerol-3-phosphate + Geranylgeranyl diphosphate → sn-3-O-(Geranylgeranyl)glycerol 1-phosphate + PPi + H+ in the cytosol. Geranylgeranyl Diphosphate:Sn-Glyceryl Phosphate Geranylgeranyltransferase (EC 2.5.1.41), encoded by mez:Mtc_2486.
- NAD + Glycerol-3-phosphate ⇌ NADH + H+ + Glycerone-phosphate in the cytosol. 1.1.1.8-RXN (EC 1.1.1.94), encoded by sud:ST398NM01_1472.
- NADP + Glycerol-3-phosphate ⇌ NADPH + H+ + Glycerone-phosphate in the cytosol. Glycerol-3-Phosphate Dehydrogenase (Nad(P)+)-(Nadp) (EC 1.1.1.94), encoded by sud:ST398NM01_1472.
- FAD + Glycerol-3-phosphate ⇌ Glycerone-phosphate + FADH2 in the cytosol. RXN-6841 (EC 1.1.5.3, 1.1.99.5), encoded by sue:SAOV_1302.
- H2O + Phosphatidylethanolamine ⇌ Phosphoethanolamine + H+ + 1,2-Diacyl-sn-glycerol in the cytosol. Phosphatidylethanolamine Ethanolaminephosphohydrolase (EC 3.1.4.3), encoded by sug:SAPIG2059.
- 2 Phosphatidylglycerol ⇌ Cardiolipin + Glycerol in the cytosol. cardiolipin synthase (EC 2.7.8.-), encoded by sug:SAPIG1324 or sud:ST398NM01_2129.
- ps_BS + H+ ⇌ CO2 + Phosphatidylethanolamine in the cytosol. Phsophatidyl-L-serine carboxy-lyase (EC 4.1.1.65), encoded by lbl:LBL_1850 or tth:TT_C0815 or lst:LSS_02669.
- Glycerophosphoethanolamine + H2O → Glycerol-3-phosphate + H+ + Aminoethanol in the cytosol. Glycerophosphodiester phosphodiesterase (Glycerophosphoethanolamine) (EC 3.1.4.2, 3.1.4.46), encoded by bcf:bcf_13095 or sau:SA0820 or sud:ST398NM01_1773 or sud:ST398NM01_1117 or sau:SA0036 or saub:C248_1147 or sug:SAPIG0238.
- Glycerophosphocholine + H2O → H+ + Glycerol-3-phosphate + Choline in the cytosol. Sn-Glycero-3-Phosphocholine Glycerophosphohydrolase (EC 3.1.4.2, 3.1.4.46), encoded by bcf:bcf_13095 or sau:SA0820 or sud:ST398NM01_1773 or sud:ST398NM01_1117 or sau:SA0036 or saub:C248_1147 or sug:SAPIG0238.